Cardiolipin Biosynthesis CL(16:1(9Z)/16:0/18:2(9Z,12Z)/16:1(9Z)) (SMP0068958, PW069971)

Organism: Mus musculus
Category: Metabolic

Description:
Cardiolipin (CL) is an important component of the inner mitochondrial membrane where it constitutes about 20% of the total lipid composition. It is essential for the optimal function of numerous enzymes that are involved in mitochondrial energy metabolism (Wikipedia). Cardiolipin biosynthesis occurs mainly in the mitochondria, but there also exists an alternative synthesis route for CDP-diacylglycerol that takes place in the endoplasmic reticulum. This second route may supplement this pathway. All membrane-localized enzymes are coloured dark green in the image. First, dihydroxyacetone phosphate (or glycerone phosphate) from glycolysis is used by the cytosolic enzyme glycerol-3-phosphate dehydrogenase [NAD(+)] to synthesize sn-glycerol 3-phosphate. Second, the mitochondrial outer membrane enzyme glycerol-3-phosphate acyltransferase esterifies an acyl-group to the sn-1 position of sn-glycerol 3-phosphate to form 1-acyl-sn-glycerol 3-phosphate (lysophosphatidic acid or LPA). Third, the enzyme 1-acyl-sn-glycerol-3-phosphate acyltransferase converts LPA into phosphatidic acid (PA or 1,2-diacyl-sn-glycerol 3-phosphate) by esterifying an acyl-group to the sn-2 position of the glycerol backbone. PA is then transferred to the inner mitochondrial membrane to continue cardiolipin synthesis. Fourth, magnesium-dependent phosphatidate cytidylyltransferase catalyzes the conversion of PA into CDP-diacylglycerol. Fifth, CDP-diacylglycerol--glycerol-3-phosphate 3-phosphatidyltransferase synthesizes phosphatidylglycerophosphate (PGP). Sixth, phosphatidylglycerophosphatase and protein-tyrosine phosphatase dephosphorylates PGP to form phosphatidylglycerol (PG). Last, cardiolipin synthase catalyzes the synthesis of cardiolipin by transferring a phosphatidyl group from a second CDP-diacylglycerol to PG. It requires a divalent metal cation cofactor.

Steps:
1. NADH + Dihydroxyacetone phosphate + Hydrogen Ion => NAD + Glycerol 3-phosphate; enzyme: Glycerol-3-phosphate dehydrogenase [NAD(+)], cytoplasmic (Gpd1)
2. Palmitoleyl-CoA + Glycerol 3-phosphate => Coenzyme A + LPA(16:1(9Z)/0:0); enzyme: Glycerol-3-phosphate acyltransferase 1, mitochondrial (Gpam)
3. LPA(16:1(9Z)/0:0) + Palmityl-CoA => Coenzyme A + PA(16:1(9Z)/16:0); enzyme: 1-acyl-sn-glycerol-3-phosphate acyltransferase epsilon (Agpat5)
4. Transport: PA(16:1(9Z)/16:0) [Mitochondrial Outer Membrane] => PA(16:1(9Z)/16:0) [Mitochondrial Inner Membrane]
5. Cytidine triphosphate + PA(16:1(9Z)/16:0) => CDP-DG(16:1(9Z)/16:0) + Pyrophosphate; enzyme: Phosphatidate cytidylyltransferase 2 (Cds2); EC 2.7.7.41
6. CDP-DG(16:1(9Z)/16:0) + Glycerol 3-phosphate => Cytidine monophosphate + PGP(16:1(9Z)/16:0); enzyme: CDP-diacylglycerol--glycerol-3-phosphate 3-phosphatidyltransferase, mitochondrial (Pgs1); EC 2.7.8.5
7. PGP(16:1(9Z)/16:0) + Water => PG(16:1(9Z)/16:0) + Phosphate; enzyme: Phosphatidylglycerophosphatase and protein-tyrosine phosphatase 1 (Ptpmt1)
8. PG(16:1(9Z)/16:0) + CDP-DG(18:2(9Z,12Z)/16:1(9Z)) => Cytidine monophosphate + CL(16:1(9Z)/16:0/18:2(9Z,12Z)/16:1(9Z)); enzyme: Cardiolipin synthase (CMP-forming) (Crls1)

Linked pathways:
Glycolysis via Dihydroxyacetone phosphate

Proteins:
Glycerol-3-phosphate acyltransferase 1, mitochondrial (Gpam, Q61586); Phosphatidylglycerophosphatase and protein-tyrosine phosphatase 1 (Ptpmt1, Q66GT5); CDP-diacylglycerol--glycerol-3-phosphate 3-phosphatidyltransferase, mitochondrial (Pgs1, Q8BHF7); Phosphatidate cytidylyltransferase 2 (Cds2, Q99L43); 1-acyl-sn-glycerol-3-phosphate acyltransferase epsilon (Agpat5, Q9D1E8); Cardiolipin synthase (CMP-forming) (Crls1, Q80ZM8); Glycerol-3-phosphate dehydrogenase [NAD(+)], cytoplasmic (Gpd1, P13707)

Metabolites:
CDP-DG(16:1(9Z)/16:0); CDP-DG(18:2(9Z,12Z)/16:1(9Z)); CL(16:1(9Z)/16:0/18:2(9Z,12Z)/16:1(9Z)); Coenzyme A; Cytidine monophosphate; Cytidine triphosphate; Dihydroxyacetone phosphate; Glycerol 3-phosphate; Hydrogen Ion; LPA(16:1(9Z)/0:0); NAD; NADH; PA(16:1(9Z)/16:0); PG(16:1(9Z)/16:0); PGP(16:1(9Z)/16:0); Palmitoleyl-CoA; Palmityl-CoA; Phosphate; Pyrophosphate; Water